Pathway: Metabolic pathways - Marinibacterium anthonyi (part 4 of 9)
KEGG pathway manh01100
Organism: Marinibacterium anthonyi (Prokaryotes > Bacteria > Alphaproteobacteria > Marinibacterium)
Genes are placed on KEGG's reference pathway by orthology. The organism may not use every step.

## Reductive pentose phosphate cycle (Calvin cycle) (module M00165, partly present)
9) From the product of step 7: D-Erythrose 4-phosphate + D-Fructose 6-phosphate <=> Sedoheptulose 7-phosphate + D-Glyceraldehyde 3-phosphate. Reaction R08575 (tal), as in step 2 of module M00007.
10) From the product of step 8: Sedoheptulose 1,7-bisphosphate <=> Sedoheptulose 7-phosphate. Sedoheptulose 1,7-bisphosphate + H2O <=> Sedoheptulose 7-phosphate + Orthophosphate (R01845, EC 3.1.3.11, 3.1.3.37). Catalysed by fructose-1,6-bisphosphatase II / sedoheptulose-1,7-bisphosphatase: glpX.
11) Sedoheptulose 7-phosphate + D-Glyceraldehyde 3-phosphate <=> D-Ribose 5-phosphate + D-Xylulose 5-phosphate. Reaction R01641 (tktA, tkt, dxs_2), as in step 3 of module M00007.
12) D-Ribose 5-phosphate <=> D-Ribulose 5-phosphate. Reaction R01056 (rpiA, rpiB), as in step 5 of module M00007.
13) From the product of step 11: D-Xylulose 5-phosphate <=> D-Ribulose 5-phosphate. Reaction R01529 (rpe), as in step 4 of module M00007.
14) D-Ribulose 5-phosphate <=> D-Ribulose 1,5-bisphosphate. Reaction R01523. No gene is listed for this step.

## Tetrahydrofolate biosynthesis, GTP => THF (module M00126, partly present)
1) GTP <=> Formamidopyrimidine nucleoside triphosphate. GTP + H2O <=> Formamidopyrimidine nucleoside triphosphate (R00428, EC 3.5.4.16). Catalysed by GTP cyclohydrolase IB: folE2 (LA6_001518).
2) Formamidopyrimidine nucleoside triphosphate <=> 2,5-Diaminopyrimidine nucleoside triphosphate. Formamidopyrimidine nucleoside triphosphate + H2O <=> 2,5-Diaminopyrimidine nucleoside triphosphate + Formate (R05046, EC 3.5.4.16). Catalysed by GTP cyclohydrolase IB: folE2.
3) 2,5-Diaminopyrimidine nucleoside triphosphate <=> 2,5-Diamino-6-(5'-triphosphoryl-3',4'-trihydroxy-2'-oxopentyl)-amino-4-oxopyrimidine (R05048, EC 3.5.4.16). Catalysed by GTP cyclohydrolase IB: folE2.
4) 2,5-Diamino-6-(5'-triphosphoryl-3',4'-trihydroxy-2'-oxopentyl)-amino-4-oxopyrimidine <=> 7,8-Dihydroneopterin 3'-triphosphate. 7,8-Dihydroneopterin 3'-triphosphate + H2O <=> 2,5-Diamino-6-(5'-triphosphoryl-3',4'-trihydroxy-2'-oxopentyl)-amino-4-oxopyrimidine (R04639, EC 3.5.4.16). Catalysed by GTP cyclohydrolase IB: folE2.
5) 7,8-Dihydroneopterin 3'-triphosphate <=> Dihydroneopterin phosphate. Reaction R04638. No gene is listed for this step.
6) Dihydroneopterin phosphate <=> 7,8-Dihydroneopterin. Reaction R04621. No gene is listed for this step.
* Alternative to steps 5-6: 7,8-Dihydroneopterin 3'-triphosphate <=> 7,8-Dihydroneopterin. 7,8-Dihydroneopterin 3'-triphosphate + 3 H2O <=> 7,8-Dihydroneopterin + 3 Orthophosphate (R04620, EC 3.1.3.1). Catalysed by alkaline phosphatase: phoA (LA6_000709); alkaline phosphatase D: phoD (LA6_004921).
7) 7,8-Dihydroneopterin <=> 6-(Hydroxymethyl)-7,8-dihydropterin. Reaction R03504. No gene is listed for this step.
8) 6-(Hydroxymethyl)-7,8-dihydropterin <=> 6-Hydroxymethyl-7,8-dihydropterin diphosphate. ATP + 6-(Hydroxymethyl)-7,8-dihydropterin <=> AMP + 6-Hydroxymethyl-7,8-dihydropterin diphosphate (R03503, EC 2.7.6.3). Catalysed by 2-amino-4-hydroxy-6-hydroxymethyldihydropteridine diphosphokinase: folK (LA6_004440).
9) From the product of step 7: 6-(Hydroxymethyl)-7,8-dihydropterin <=> Dihydropteroate. 6-(Hydroxymethyl)-7,8-dihydropterin + 4-Aminobenzoate <=> Dihydropteroate + H2O (R03066, EC 2.5.1.15). Catalysed by dihydropteroate synthase: folP (LA6_001533).
10) From the product of step 8: 6-Hydroxymethyl-7,8-dihydropterin diphosphate <=> Dihydropteroate. 6-Hydroxymethyl-7,8-dihydropterin diphosphate + 4-Aminobenzoate <=> Diphosphate + Dihydropteroate (R03067, EC 2.5.1.15). Catalysed by dihydropteroate synthase: folP.
11) Dihydropteroate <=> Dihydrofolate. ATP + Dihydropteroate + L-Glutamate <=> ADP + Orthophosphate + Dihydrofolate (R02237, EC 6.3.2.12, 6.3.2.17). Catalysed by dihydrofolate synthase / folylpolyglutamate synthase: folC (LA6_005275).
12) Dihydrofolate <=> Tetrahydrofolate. Tetrahydrofolate + NAD+ <=> Dihydrofolate + NADH + H+ (R00936, EC 1.5.1.3). Catalysed by dihydrofolate reductase: folA (LA6_005528). Alternatively: Tetrahydrofolate + NADP+ <=> Dihydrofolate + NADPH + H+ (R00939, EC 1.5.1.3). Catalysed by dihydrofolate reductase: folA.

## Heme biosynthesis, plants and bacteria, glutamate => heme (module M00121, partly present)
1) L-Glutamate <=> L-Glutamyl-tRNA(Glu). tRNA(Glu) + L-Glutamate + ATP <=> L-Glutamyl-tRNA(Glu) + Diphosphate + AMP (R05578, EC 6.1.1.17). Catalysed by glutamyl-tRNA synthetase: gltX1 (LA6_001055), gltX (LA6_002054).
2) L-Glutamyl-tRNA(Glu) <=> (S)-4-Amino-5-oxopentanoate. Reaction R04109. No gene is listed for this step.
3) (S)-4-Amino-5-oxopentanoate <=> 5-Aminolevulinate. Reaction R02272. No gene is listed for this step.
4) 5-Aminolevulinate <=> Porphobilinogen. Reaction R00036 (hemB), as in step 2 of module M00868.
5) Porphobilinogen <=> Hydroxymethylbilane. Reaction R00084 (hemC), as in step 3 of module M00868.
6) Hydroxymethylbilane <=> Uroporphyrinogen III. Reaction R03165 (LA6_005144), as in step 4 of module M00868.
7) Uroporphyrinogen III <=> Coproporphyrinogen III. Reaction R03197 (hemE), as in step 5 of module M00868.
8) Coproporphyrinogen III <=> Protoporphyrinogen IX. Reaction R03220 (hemF), as in step 6 of module M00868. Alternatively: Coproporphyrinogen III + 2 S-Adenosyl-L-methionine <=> Protoporphyrinogen IX + 2 CO2 + 2 L-Methionine + 2 5'-Deoxyadenosine (R06895, EC 1.3.98.3). Catalysed by oxygen-independent coproporphyrinogen III oxidase: hemN_1 (LA6_002126).
9) Protoporphyrinogen IX <=> Protoporphyrin. Reaction R03222 (crtN_1), as in step 7 of module M00868. Alternatively: Protoporphyrinogen IX + 3 Quinone <=> Protoporphyrin + 3 Hydroquinone (R09489, EC 1.3.5.3). Catalysed by menaquinone-dependent protoporphyrinogen oxidase: hemG (LA6_003593). Alternatively: Protoporphyrinogen IX + 3 Acceptor <=> Protoporphyrin + 3 Reduced acceptor (R12605, EC 1.3.99.-). Catalysed by protoporphyrinogen IX oxidase: LA6_005108.
10) Protoporphyrin <=> Heme. Reaction R00310 (hemH), as in step 8 of module M00868.

## Cobalamin biosynthesis, anaerobic, uroporphyrinogen III => sirohydrochlorin => cobyrinate a,c-diamide (module M00924, partly present)
1) Uroporphyrinogen III <=> Precorrin 2. Reaction R03194 (cysG_1, cysG_2, cysG_3), as in step 1 of module M00925.
2) Precorrin 2 <=> Sirohydrochlorin. Precorrin 2 + NAD+ <=> Sirohydrochlorin + NADH + H+ (R03947, EC 1.3.1.76). Catalysed by uroporphyrin-III C-methyltransferase / precorrin-2 dehydrogenase / sirohydrochlorin ferrochelatase: cysG_1, cysG_2.
3) Sirohydrochlorin <=> Cobalt-sirohydrochlorin. Reaction R05807. No gene is listed for this step.
4) Cobalt-sirohydrochlorin <=> Cobalt-factor III. Cobalt-sirohydrochlorin + S-Adenosyl-L-methionine <=> Cobalt-factor III + S-Adenosyl-L-homocysteine (R05808, EC 2.1.1.151). Catalysed by precorrin-2/cobalt-factor-2 C20-methyltransferase: cobI.
5) Cobalt-factor III <=> Cobalt-precorrin 4. S-Adenosyl-L-methionine + Cobalt-factor III + Reduced acceptor <=> S-Adenosyl-L-homocysteine + Cobalt-precorrin 4 + Acceptor (R11580, EC 2.1.1.272). Catalysed by precorrin-3B C17-methyltransferase / cobalt-factor III methyltransferase: cobJ.
6) Cobalt-precorrin 4 <=> Cobalt-precorrin 5A. Cobalt-precorrin 4 + S-Adenosyl-L-methionine <=> Cobalt-precorrin 5A + S-Adenosyl-L-homocysteine (R05810, EC 2.1.1.271). Catalysed by precorrin-4/cobalt-precorrin-4 C11-methyltransferase: cobM.
7) Cobalt-precorrin 5A <=> Cobalt-precorrin 5B. Cobalt-precorrin 5A + H2O <=> Cobalt-precorrin 5B + Acetaldehyde (R07772, EC 3.7.1.12). Catalysed by cobalt-precorrin 5A hydrolase: LA6_004224.
8) Cobalt-precorrin 5B <=> Cobalt-precorrin 6. Reaction R07773. No gene is listed for this step.
9) Cobalt-precorrin 6 <=> Cobalt-dihydro-precorrin 6. Cobalt-precorrin 6 + NADH + H+ <=> Cobalt-dihydro-precorrin 6 + NAD+ (R05812, EC 1.3.1.106). Catalysed by precorrin-6A/cobalt-precorrin-6A reductase: cobK.
10) Cobalt-dihydro-precorrin 6 <=> Cobalt-precorrin 7. Cobalt-dihydro-precorrin 6 + S-Adenosyl-L-methionine <=> Cobalt-precorrin 7 + S-Adenosyl-L-homocysteine + CO2 (R07774, EC 2.1.1.196). Catalysed by precorrin-6B C5,15-methyltransferase / cobalt-precorrin-6B C5,C15-methyltransferase: cobL.
11) Cobalt-precorrin 7 <=> Cobalt-precorrin 8. Cobalt-precorrin 7 + S-Adenosyl-L-methionine <=> Cobalt-precorrin 8 + S-Adenosyl-L-homocysteine (R07775, EC 2.1.1.289). Catalysed by precorrin-6B C5,15-methyltransferase / cobalt-precorrin-6B C5,C15-methyltransferase: cobL.
12) Cobalt-precorrin 8 <=> Cobyrinate (R05814, EC 5.4.99.60). Catalysed by precorrin-8X/cobalt-precorrin-8 methylmutase: cobH.
13) Cobyrinate <=> Cob(II)yrinate a,c diamide. Cobyrinate + 2 L-Glutamine + 2 ATP + 2 H2O <=> Cob(II)yrinate a,c diamide + 2 L-Glutamate + 2 ADP + 2 Orthophosphate (R05815, EC 6.3.5.11). Catalysed by cobyrinic acid a,c-diamide synthase: cobB_2.

## Pentose phosphate pathway (Pentose phosphate cycle) (module M00004, partly present)
1) beta-D-Glucose 6-phosphate <=> D-Glucono-1,5-lactone 6-phosphate. Reaction R02736 (zwf), as in step 1 of module M00008. Alternatively: beta-D-Glucose 6-phosphate + NAD+ <=> D-Glucono-1,5-lactone 6-phosphate + NADH + H+ (R10907, EC 1.1.1.363). Catalysed by glucose-6-phosphate 1-dehydrogenase: zwf.
2) D-Glucono-1,5-lactone 6-phosphate <=> 6-Phospho-D-gluconate. Reaction R02035 (pgl), as in step 2 of module M00008.
3) 6-Phospho-D-gluconate <=> D-Ribulose 5-phosphate. Reaction R01528 or R10221. No gene is listed for this step.
4) D-Ribulose 5-phosphate <=> D-Xylulose 5-phosphate. Reaction R01529 (rpe), as in step 4 of module M00007.
5) From the product of step 3: D-Ribulose 5-phosphate <=> D-Ribose 5-phosphate. Reaction R01056 (rpiA, rpiB), as in step 5 of module M00007.
6) D-Ribose 5-phosphate + D-Xylulose 5-phosphate <=> Sedoheptulose 7-phosphate + D-Glyceraldehyde 3-phosphate. Reaction R01641 (tktA, tkt, dxs_2), as in step 3 of module M00007.
7) Sedoheptulose 7-phosphate + D-Glyceraldehyde 3-phosphate <=> D-Erythrose 4-phosphate + D-Fructose 6-phosphate. Reaction R08575 (tal), as in step 2 of module M00007.
8) D-Erythrose 4-phosphate + D-Xylulose 5-phosphate <=> D-Fructose 6-phosphate + D-Glyceraldehyde 3-phosphate. Reaction R01067 (tktA, tkt, dxs_2), as in step 1 of module M00007.
9) D-Fructose 6-phosphate <=> alpha-D-Glucose 6-phosphate. Reaction R13199 (pgi), as in step 2 of module M00001.
10) alpha-D-Glucose 6-phosphate <=> beta-D-Glucose 6-phosphate (R02739, EC 5.3.1.9). Catalysed by glucose-6-phosphate isomerase: pgi.

## Histidine biosynthesis, PRPP => histidine (module M00026, partly present)
1) 5-Phospho-alpha-D-ribose 1-diphosphate <=> 1-(5-Phospho-D-ribosyl)-ATP. 1-(5-Phospho-D-ribosyl)-ATP + Diphosphate <=> ATP + 5-Phospho-alpha-D-ribose 1-diphosphate (R01071, EC 2.4.2.17). Catalysed by ATP phosphoribosyltransferase: hisG (LA6_003959); ATP phosphoribosyltransferase regulatory subunit: hisZ (LA6_003960).
2) 1-(5-Phospho-D-ribosyl)-ATP <=> Phosphoribosyl-AMP. 1-(5-Phospho-D-ribosyl)-ATP + H2O <=> Phosphoribosyl-AMP + Diphosphate (R04035, EC 3.6.1.31). Catalysed by phosphoribosyl-ATP pyrophosphohydrolase: hisE (LA6_003669).
3) Phosphoribosyl-AMP <=> 5-(5-Phospho-D-ribosylaminoformimino)-1-(5-phosphoribosyl)-imidazole-4-carboxamide. Phosphoribosyl-AMP + H2O <=> 5-(5-Phospho-D-ribosylaminoformimino)-1-(5-phosphoribosyl)-imidazole-4-carboxamide (R04037, EC 3.5.4.19). Catalysed by phosphoribosyl-AMP cyclohydrolase: LA6_002821.
4) 5-(5-Phospho-D-ribosylaminoformimino)-1-(5-phosphoribosyl)-imidazole-4-carboxamide <=> N-(5'-Phospho-D-1'-ribulosylformimino)-5-amino-1-(5''-phospho-D-ribosyl)-4-imidazolecarboxamide (R04640, EC 5.3.1.16). Catalysed by phosphoribosylformimino-5-aminoimidazole carboxamide ribotide isomerase: hisA (LA6_003666).
5) N-(5'-Phospho-D-1'-ribulosylformimino)-5-amino-1-(5''-phospho-D-ribosyl)-4-imidazolecarboxamide <=> D-erythro-1-(Imidazol-4-yl)glycerol 3-phosphate. N-(5'-Phospho-D-1'-ribulosylformimino)-5-amino-1-(5''-phospho-D-ribosyl)-4-imidazolecarboxamide + L-Glutamine <=> D-erythro-1-(Imidazol-4-yl)glycerol 3-phosphate + 1-(5'-Phosphoribosyl)-5-amino-4-imidazolecarboxamide + L-Glutamate (R04558, EC 4.3.2.10). Catalysed by imidazole glycerol-phosphate synthase subunit HisF: hisF (LA6_003668); imidazole glycerol-phosphate synthase subunit HisH: hisH1 (LA6_003664).
6) D-erythro-1-(Imidazol-4-yl)glycerol 3-phosphate <=> 3-(Imidazol-4-yl)-2-oxopropyl phosphate. D-erythro-1-(Imidazol-4-yl)glycerol 3-phosphate <=> 3-(Imidazol-4-yl)-2-oxopropyl phosphate + H2O (R03457, EC 4.2.1.19). Catalysed by imidazoleglycerol-phosphate dehydratase: hisB (LA6_003661).
7) 3-(Imidazol-4-yl)-2-oxopropyl phosphate <=> L-Histidinol phosphate. L-Histidinol phosphate + 2-Oxoglutarate <=> 3-(Imidazol-4-yl)-2-oxopropyl phosphate + L-Glutamate (R03243, EC 2.6.1.9). Catalysed by histidinol-phosphate aminotransferase: hisC, hisC2.
8) L-Histidinol phosphate <=> L-Histidinol. Reaction R03013. No gene is listed for this step.
9) L-Histidinol <=> L-Histidinal. L-Histidinol + NAD+ <=> L-Histidinal + NADH + H+ (R03012, EC 1.1.1.23). Catalysed by histidinol dehydrogenase: hisD (LA6_000782).
10) L-Histidinal <=> L-Histidine. L-Histidinal + H2O + NAD+ <=> L-Histidine + NADH + H+ (R01163, EC 1.1.1.23). Catalysed by histidinol dehydrogenase: hisD.

## KDO2-lipid A biosynthesis, Raetz pathway, LpxL-LpxM type (module M00060, partly present)
1) UDP-N-acetyl-alpha-D-glucosamine <=> UDP-3-O-(3-hydroxytetradecanoyl)-N-acetylglucosamine. (3R)-3-Hydroxytetradecanoyl-[acyl-carrier protein] + UDP-N-acetyl-alpha-D-glucosamine <=> Acyl-carrier protein + UDP-3-O-(3-hydroxytetradecanoyl)-N-acetylglucosamine (R04567, EC 2.3.1.129). Catalysed by UDP-N-acetylglucosamine acyltransferase: lpxA (LA6_002832).
2) UDP-3-O-(3-hydroxytetradecanoyl)-N-acetylglucosamine <=> UDP-3-O-(3-hydroxytetradecanoyl)-D-glucosamine. UDP-3-O-(3-hydroxytetradecanoyl)-N-acetylglucosamine + H2O <=> UDP-3-O-(3-hydroxytetradecanoyl)-D-glucosamine + Acetate (R04587, EC 3.5.1.108). Catalysed by UDP-3-O-[3-hydroxymyristoyl] N-acetylglucosamine deacetylase: lpxC (LA6_003624).
3) UDP-3-O-(3-hydroxytetradecanoyl)-D-glucosamine <=> UDP-2,3-bis(3-hydroxytetradecanoyl)glucosamine. UDP-3-O-(3-hydroxytetradecanoyl)-D-glucosamine + (3R)-3-Hydroxytetradecanoyl-[acyl-carrier protein] <=> UDP-2,3-bis(3-hydroxytetradecanoyl)glucosamine + Acyl-carrier protein (R04550, EC 2.3.1.191). Catalysed by UDP-3-O-[3-hydroxymyristoyl] glucosamine N-acyltransferase: lpxD (LA6_002389).
4) UDP-2,3-bis(3-hydroxytetradecanoyl)glucosamine <=> Lipid X. UDP-2,3-bis(3-hydroxytetradecanoyl)glucosamine + H2O <=> UMP + Lipid X (R04549, EC 3.6.1.54). Catalysed by UDP-2,3-diacylglucosamine hydrolase: LA6_002831.
5) UDP-2,3-bis(3-hydroxytetradecanoyl)glucosamine + Lipid X <=> Lipid A disaccharide. UDP-2,3-bis(3-hydroxytetradecanoyl)glucosamine + Lipid X <=> UDP + Lipid A disaccharide (R04606, EC 2.4.1.182). Catalysed by lipid-A-disaccharide synthase: lpxB (LA6_002830).
6) Lipid A disaccharide <=> 2,3,2'3'-Tetrakis(3-hydroxytetradecanoyl)-D-glucosaminyl-1,6-beta-D-glucosamine 1,4'-bisphosphate. ATP + Lipid A disaccharide <=> ADP + 2,3,2'3'-Tetrakis(3-hydroxytetradecanoyl)-D-glucosaminyl-1,6-beta-D-glucosamine 1,4'-bisphosphate (R04657, EC 2.7.1.130). Catalysed by tetraacyldisaccharide 4'-kinase: lpxK (LA6_000278).
7) 2,3,2'3'-Tetrakis(3-hydroxytetradecanoyl)-D-glucosaminyl-1,6-beta-D-glucosamine 1,4'-bisphosphate <=> 3-Deoxy-D-manno-octulosonyl-lipid IV(A). 2,3,2'3'-Tetrakis(3-hydroxytetradecanoyl)-D-glucosaminyl-1,6-beta-D-glucosamine 1,4'-bisphosphate + CMP-3-deoxy-D-manno-octulosonate <=> 3-Deoxy-D-manno-octulosonyl-lipid IV(A) + CMP (R04658, EC 2.4.99.12). Catalysed by 3-deoxy-D-manno-octulosonic-acid transferase: waaA_1 (LA6_000279), waaA_2 (LA6_003578).
8) 3-Deoxy-D-manno-octulosonyl-lipid IV(A) <=> KDO2-lipid IVA. 3-Deoxy-D-manno-octulosonyl-lipid IV(A) + CMP-3-deoxy-D-manno-octulosonate <=> KDO2-lipid IVA + CMP (R05074, EC 2.4.99.13). Catalysed by 3-deoxy-D-manno-octulosonic-acid transferase: waaA_1, waaA_2.
9) KDO2-lipid IVA <=> Lauroyl-KDO2-lipid IV(A). Dodecanoyl-[acyl-carrier protein] + KDO2-lipid IVA <=> Lauroyl-KDO2-lipid IV(A) + Acyl-carrier protein (R05146, EC 2.3.1.241). Catalysed by Kdo2-lipid IVA lauroyltransferase/acyltransferase: htrB (LA6_002347).
10) Lauroyl-KDO2-lipid IV(A) <=> KDO2-lipid A. Reaction R05075. No gene is listed for this step.

## Cobalamin biosynthesis, cobyrinate a,c-diamide => cobalamin (module M00122, partly present)
1) Cob(II)yrinate a,c diamide <=> Adenosyl cobyrinate a,c diamide. 2 ATP + 2 Cob(II)yrinate a,c diamide + [Reduced NADPH---hemoprotein reductase] <=> 2 Triphosphate + 2 Adenosyl cobyrinate a,c diamide + [Oxidized NADPH---hemoprotein reductase] (R12184, EC 2.5.1.17). Catalysed by cob(I)alamin adenosyltransferase: LA6_004406; cob(I)alamin adenosyltransferase: cobO (LA6_004911).
2) Adenosyl cobyrinate a,c diamide <=> Adenosyl cobyrinate hexaamide. Adenosyl cobyrinate a,c diamide + 4 L-Glutamine + 4 ATP + 4 H2O <=> Adenosyl cobyrinate hexaamide + 4 L-Glutamate + 4 Orthophosphate + 4 ADP (R05225, EC 6.3.5.10). Catalysed by adenosylcobyric acid synthase: cobQ (LA6_004212).
3) Adenosyl cobyrinate hexaamide <=> Adenosyl cobinamide. ATP + Adenosyl cobyrinate hexaamide + (R)-1-Aminopropan-2-ol <=> ADP + Orthophosphate + Adenosyl cobinamide (R07302, EC 6.3.1.10). Catalysed by adenosylcobinamide-phosphate synthase: LA6_004457.
4) Adenosyl cobinamide <=> Adenosyl cobinamide phosphate. Adenosyl cobinamide + ATP <=> Adenosyl cobinamide phosphate + ADP (R05221, EC 2.7.1.156). Catalysed by adenosylcobinamide kinase / adenosylcobinamide-phosphate guanylyltransferase: cobP (LA6_001030). Alternatively: Adenosyl cobinamide + GTP <=> Adenosyl cobinamide phosphate + GDP (R06558, EC 2.7.1.156). Catalysed by adenosylcobinamide kinase / adenosylcobinamide-phosphate guanylyltransferase: cobP.
* Alternative to steps 3-4: Adenosyl cobyrinate hexaamide <=> Adenosyl cobinamide phosphate. Adenosyl cobyrinate hexaamide + D-1-Aminopropan-2-ol O-phosphate + ATP <=> Adenosyl cobinamide phosphate + ADP + Orthophosphate (R06529, EC 6.3.1.10). Catalysed by adenosylcobinamide-phosphate synthase: LA6_004457.
5) Adenosyl cobinamide phosphate <=> Adenosine-GDP-cobinamide. Adenosyl cobinamide phosphate + GTP <=> Adenosine-GDP-cobinamide + Diphosphate (R05222, EC 2.7.7.62). Catalysed by adenosylcobinamide kinase / adenosylcobinamide-phosphate guanylyltransferase: cobP.
6) New starting compound: Dimethylbenzimidazole <=> N1-(5-Phospho-alpha-D-ribosyl)-5,6-dimethylbenzimidazole. Nicotinate D-ribonucleotide + Dimethylbenzimidazole <=> Nicotinate + N1-(5-Phospho-alpha-D-ribosyl)-5,6-dimethylbenzimidazole + H+ (R04148, EC 2.4.2.21). Catalysed by nicotinate-nucleotide--dimethylbenzimidazole phosphoribosyltransferase: cobU (LA6_003713).
7) N1-(5-Phospho-alpha-D-ribosyl)-5,6-dimethylbenzimidazole <=> alpha-Ribazole. Reaction R04594. No gene is listed for this step.
8) Adenosine-GDP-cobinamide + alpha-Ribazole <=> Cobamide coenzyme. Cobamide coenzyme + GMP <=> Adenosine-GDP-cobinamide + alpha-Ribazole (R05223, EC 2.7.8.26). Catalysed by adenosylcobinamide-GDP ribazoletransferase: cobS_2 (LA6_003714).

## Photorespiration (module M00532, partly present)
1) D-Ribulose 1,5-bisphosphate <=> 2-Phosphoglycolate + 3-Phospho-D-glycerate. Reaction R03140. No gene is listed for this step.
2) 2-Phosphoglycolate <=> Glycolate. 2-Phosphoglycolate + H2O <=> Glycolate + Orthophosphate (R01334, EC 3.1.3.18). Catalysed by phosphoglycolate phosphatase: ppaX_1 (LA6_001288), LA6_002325, cbbZC (LA6_003570), gph (LA6_004326).
3) Glycolate + Oxygen <=> Glyoxylate + Hydrogen peroxide (R00475, EC 1.1.3.15). Catalysed by glycolate dehydrogenase FAD-linked subunit: LA6_000427; glycolate dehydrogenase FAD-binding subunit: LA6_000428; glycolate dehydrogenase iron-sulfur subunit: lutA (LA6_000429).
4) Hydrogen peroxide => Oxygen. 2 Hydrogen peroxide <=> Oxygen + 2 H2O (R00009, EC 1.11.1.6). Catalysed by catalase: katA (LA6_001819).
5) From the product of step 3: Glyoxylate + L-Glutamate <=> 2-Oxoglutarate + Glycine. Glycine + 2-Oxoglutarate <=> Glyoxylate + L-Glutamate (R00372, EC 2.6.1.44, 2.6.1.-). Catalysed by alanine-glyoxylate transaminase / serine-glyoxylate transaminase / serine-pyruvate transaminase: LA6_005553; 2-aminoadipate transaminase: lysN (LA6_000893).
* Alternative to step 5: Glyoxylate <=> Glycine. L-Alanine + Glyoxylate <=> Pyruvate + Glycine (R00369, EC 2.6.1.44, 2.6.1.-). Catalysed by alanine-glyoxylate transaminase / serine-glyoxylate transaminase / serine-pyruvate transaminase: LA6_005553; 2-aminoadipate transaminase: lysN.
6) Glycine <=> L-Serine. Reaction R00945 (glyA1_2, glyA2), as in step 1 of module M00346.
7) L-Serine + Glyoxylate <=> Hydroxypyruvate + Glycine. Reaction R00588 (LA6_005553), as in step 2 of module M00346.
8) Hydroxypyruvate <=> D-Glycerate. Reaction R01388 (hprA_2, ghrA_1, ghrA_2, ghrA_3, ghrA_4, ghrA_5, ghrA_6), as in step 3 of module M00346. Alternatively: D-Glycerate + NADP+ <=> Hydroxypyruvate + NADPH + H+ (R01392, EC 1.1.1.79, 1.1.1.81). Catalysed by glyoxylate/hydroxypyruvate reductase: ghrA_1, ghrA_2, ghrA_3, ghrA_4, ghrA_5, ghrA_6.
9) D-Glycerate <=> 3-Phospho-D-glycerate. Reaction R01514. No gene is listed for this step.
10) From the product of step 7: Glycine <=> Ammonia. Reaction R01221 (gcvP, lpd3, lpd, gcvT_12, gcvH), as in step 4 of module M00621.

## Phenylacetate degradation, phenylaxetate => acetyl-CoA/succinyl-CoA (module M00878, partly present)
1) Phenylacetic acid <=> Phenylacetyl-CoA. ATP + Phenylacetic acid + CoA <=> AMP + Diphosphate + Phenylacetyl-CoA (R02539, EC 6.2.1.30). Catalysed by phenylacetate-CoA ligase: paaK (LA6_005867).
2) Phenylacetyl-CoA <=> 2-(1,2-Epoxy-1,2-dihydrophenyl)acetyl-CoA. Phenylacetyl-CoA + Oxygen + NADPH + H+ <=> 2-(1,2-Epoxy-1,2-dihydrophenyl)acetyl-CoA + H2O + NADP+ (R09838, EC 1.14.13.149). Catalysed by ring-1,2-phenylacetyl-CoA epoxidase subunit PaaA: paaA_1 (LA6_005858); ring-1,2-phenylacetyl-CoA epoxidase subunit PaaB: paaB (LA6_005859); ring-1,2-phenylacetyl-CoA epoxidase subunit PaaC: paaC (LA6_005860); ring-1,2-phenylacetyl-CoA epoxidase subunit PaaD: paaD (LA6_005861); ring-1,2-phenylacetyl-CoA epoxidase subunit PaaE: paaE (LA6_005862).
3) 2-(1,2-Epoxy-1,2-dihydrophenyl)acetyl-CoA <=> 2-Oxepin-2(3H)-ylideneacetyl-CoA (R09837, EC 5.3.3.18). Catalysed by 2-(1,2-epoxy-1,2-dihydrophenyl)acetyl-CoA isomerase: paaG_1 (LA6_002052), paaG_2 (LA6_005423), paaG_3 (LA6_005869).
4) 2-Oxepin-2(3H)-ylideneacetyl-CoA <=> 3-Oxo-5,6-dehydrosuberyl-CoA semialdehyde. 2-Oxepin-2(3H)-ylideneacetyl-CoA + H2O <=> 3-Oxo-5,6-dehydrosuberyl-CoA semialdehyde (R09836, EC 3.3.2.12). Catalysed by oxepin-CoA hydrolase / 3-oxo-5,6-dehydrosuberyl-CoA semialdehyde dehydrogenase: paaZ_2 (LA6_005864).
5) 3-Oxo-5,6-dehydrosuberyl-CoA semialdehyde <=> 3-Oxo-5,6-dehydrosuberyl-CoA. 3-Oxo-5,6-dehydrosuberyl-CoA semialdehyde + NADP+ + H2O <=> 3-Oxo-5,6-dehydrosuberyl-CoA + NADPH + H+ (R09820, EC 1.2.1.91). Catalysed by oxepin-CoA hydrolase / 3-oxo-5,6-dehydrosuberyl-CoA semialdehyde dehydrogenase: paaZ_2.
6) 3-Oxo-5,6-dehydrosuberyl-CoA <=> 5-Carboxy-2-pentenoyl-CoA. 3-Oxo-5,6-dehydrosuberyl-CoA + CoA <=> 5-Carboxy-2-pentenoyl-CoA + Acetyl-CoA (R09839, EC 2.3.1.223). Catalysed by 2-(1,2-epoxy-1,2-dihydrophenyl)acetyl-CoA isomerase: paaG_1, paaG_2, paaG_3.
7) 5-Carboxy-2-pentenoyl-CoA <=> (3S)-3-Hydroxyadipyl-CoA. 5-Carboxy-2-pentenoyl-CoA + H2O <=> (3S)-3-Hydroxyadipyl-CoA (R06942, EC 4.2.1.17). Catalysed by 3-hydroxyacyl-CoA dehydrogenase / enoyl-CoA hydratase / 3-hydroxybutyryl-CoA epimerase: fadJ, fadB_2; 3-hydroxyacyl-CoA dehydrogenase / enoyl-CoA hydratase / 3-hydroxybutyryl-CoA epimerase / enoyl-CoA isomerase: fadB_3.
8) (3S)-3-Hydroxyadipyl-CoA <=> 3-Oxoadipyl-CoA. (3S)-3-Hydroxyadipyl-CoA + NAD+ <=> 3-Oxoadipyl-CoA + NADH + H+ (R06941, EC 1.1.1.157, 1.1.1.35). Catalysed by 3-hydroxybutyryl-CoA dehydrogenase: mmgB_1 (LA6_001139), mmgB_2 (LA6_004410), mmgB_3 (LA6_006109); 3-hydroxyacyl-CoA dehydrogenase / enoyl-CoA hydratase / 3-hydroxybutyryl-CoA epimerase: fadJ, fadB_2; 3-hydroxyacyl-CoA dehydrogenase / enoyl-CoA hydratase / 3-hydroxybutyryl-CoA epimerase / enoyl-CoA isomerase: fadB_3.
9) 3-Oxoadipyl-CoA <=> Succinyl-CoA. Succinyl-CoA + Acetyl-CoA <=> CoA + 3-Oxoadipyl-CoA (R00829, EC 2.3.1.16). Catalysed by acetyl-CoA acyltransferase: fadA_2, fadA_5.

## Pimeloyl-ACP biosynthesis, BioC-BioH pathway, malonyl-ACP => pimeloyl-ACP (module M00572, partly present)
1) Malonyl-[acyl-carrier protein] <=> Malonyl-[acp] methyl ester. Reaction R09543. No gene is listed for this step.
2) Malonyl-[acp] methyl ester <=> 3-Ketoglutaryl-[acp] methyl ester. Malonyl-[acp] methyl ester + Malonyl-[acyl-carrier protein] <=> 3-Ketoglutaryl-[acp] methyl ester + CO2 + Acyl-carrier protein (R10115, EC 2.3.1.179, 2.3.1.41). Catalysed by 3-oxoacyl-[acyl-carrier-protein] synthase I: fabB; 3-oxoacyl-[acyl-carrier-protein] synthase II: fabF_1.
3) 3-Ketoglutaryl-[acp] methyl ester <=> 3-Hydroxyglutaryl-[acp] methyl ester. 3-Ketoglutaryl-[acp] methyl ester + NADPH + H+ <=> 3-Hydroxyglutaryl-[acp] methyl ester + NADP+ (R10116, EC 1.1.1.100). Catalysed by 3-oxoacyl-[acyl-carrier protein] reductase: ped_1, fabG_6, fabG_7, fabG_8, fabG_9, tsaC1_1, fabG_10, fabG_11, fabG_17, fabG_18, fabG_20, tsaC1_2, ycdF_2, fabG_25.
4) 3-Hydroxyglutaryl-[acp] methyl ester <=> Enoylglutaryl-[acp] methyl ester. 3-Hydroxyglutaryl-[acp] methyl ester <=> Enoylglutaryl-[acp] methyl ester + H2O (R10117, EC 4.2.1.59). Catalysed by 3-hydroxyacyl-[acyl-carrier-protein] dehydratase: fabZ.
5) Enoylglutaryl-[acp] methyl ester <=> Glutaryl-[acp] methyl ester. Enoylglutaryl-[acp] methyl ester + NADPH + H+ <=> Glutaryl-[acp] methyl ester + NADP+ (R10118, EC 1.3.1.10). Catalysed by enoyl-[acyl-carrier protein] reductase I: fabI_1, fabI_2, fabI_3.
6) Glutaryl-[acp] methyl ester <=> 3-Ketopimeloyl-[acp] methyl ester. Glutaryl-[acp] methyl ester + Malonyl-[acyl-carrier protein] <=> 3-Ketopimeloyl-[acp] methyl ester + CO2 + Acyl-carrier protein (R10119, EC 2.3.1.179, 2.3.1.41). Catalysed by 3-oxoacyl-[acyl-carrier-protein] synthase I: fabB; 3-oxoacyl-[acyl-carrier-protein] synthase II: fabF_1.
7) 3-Ketopimeloyl-[acp] methyl ester <=> 3-Hydroxypimeloyl-[acp] methyl ester. 3-Ketopimeloyl-[acp] methyl ester + NADPH + H+ <=> 3-Hydroxypimeloyl-[acp] methyl ester + NADP+ (R10120, EC 1.1.1.100). Catalysed by 3-oxoacyl-[acyl-carrier protein] reductase: ped_1, fabG_6, fabG_7, fabG_8, fabG_9, tsaC1_1, fabG_10, fabG_11, fabG_17, fabG_18, fabG_20, tsaC1_2, ycdF_2, fabG_25.
8) 3-Hydroxypimeloyl-[acp] methyl ester <=> Enoylpimeloyl-[acp] methyl ester. 3-Hydroxypimeloyl-[acp] methyl ester <=> Enoylpimeloyl-[acp] methyl ester + H2O (R10121, EC 4.2.1.59). Catalysed by 3-hydroxyacyl-[acyl-carrier-protein] dehydratase: fabZ.
9) Enoylpimeloyl-[acp] methyl ester <=> Pimeloyl-[acyl-carrier protein] methyl ester. Enoylpimeloyl-[acp] methyl ester + NADPH + H+ <=> Pimeloyl-[acyl-carrier protein] methyl ester + NADP+ (R10122, EC 1.3.1.10). Catalysed by enoyl-[acyl-carrier protein] reductase I: fabI_1, fabI_2, fabI_3.
10) Pimeloyl-[acyl-carrier protein] methyl ester <=> Pimeloyl-[acyl-carrier protein]. Reaction R09725. No gene is listed for this step.

## Riboflavin biosynthesis, plants and bacteria, GTP => riboflavin/FMN/FAD (module M00125, partly present)
1) GTP <=> 2,5-Diamino-6-(5-phospho-D-ribosylamino)pyrimidin-4(3H)-one. GTP + 4 H2O <=> Formate + 2,5-Diamino-6-(5-phospho-D-ribosylamino)pyrimidin-4(3H)-one + 2 Orthophosphate (R00425, EC 3.5.4.25). Catalysed by GTP cyclohydrolase II: ribA (LA6_000296); 3,4-dihydroxy 2-butanone 4-phosphate synthase / GTP cyclohydrolase II: ribBA_1 (LA6_000852), ribBA_2 (LA6_003743).
2) 2,5-Diamino-6-(5-phospho-D-ribosylamino)pyrimidin-4(3H)-one <=> 5-Amino-6-(5'-phosphoribosylamino)uracil. 2,5-Diamino-6-(5-phospho-D-ribosylamino)pyrimidin-4(3H)-one + H2O <=> 5-Amino-6-(5'-phosphoribosylamino)uracil + Ammonia (R03459, EC 3.5.4.26). Catalysed by diaminohydroxyphosphoribosylaminopyrimidine deaminase / 5-amino-6-(5-phosphoribosylamino)uracil reductase: ribD (LA6_003753).
3) 5-Amino-6-(5'-phosphoribosylamino)uracil <=> 5-Amino-6-(5'-phospho-D-ribitylamino)uracil. 5-Amino-6-(5'-phospho-D-ribitylamino)uracil + NADP+ <=> 5-Amino-6-(5'-phosphoribosylamino)uracil + NADPH + H+ (R03458, EC 1.1.1.193). Catalysed by diaminohydroxyphosphoribosylaminopyrimidine deaminase / 5-amino-6-(5-phosphoribosylamino)uracil reductase: ribD.
4) 5-Amino-6-(5'-phospho-D-ribitylamino)uracil <=> 5-Amino-6-(1-D-ribitylamino)uracil. Reaction R07280. No gene is listed for this step.
5) New starting compound: D-Ribulose 5-phosphate <=> L-3,4-Dihydroxybutan-2-one 4-phosphate. D-Ribulose 5-phosphate <=> L-3,4-Dihydroxybutan-2-one 4-phosphate + Formate (R07281, EC 4.1.99.12). Catalysed by 3,4-dihydroxy 2-butanone 4-phosphate synthase: ribB (LA6_005699); 3,4-dihydroxy 2-butanone 4-phosphate synthase / GTP cyclohydrolase II: ribBA_1, ribBA_2.
6) 5-Amino-6-(1-D-ribitylamino)uracil + L-3,4-Dihydroxybutan-2-one 4-phosphate <=> 6,7-Dimethyl-8-(D-ribityl)lumazine. 5-Amino-6-(1-D-ribitylamino)uracil + L-3,4-Dihydroxybutan-2-one 4-phosphate <=> 6,7-Dimethyl-8-(D-ribityl)lumazine + 2 H2O + Orthophosphate (R04457, EC 2.5.1.78). Catalysed by 6,7-dimethyl-8-ribityllumazine synthase: ribH2 (LA6_000326), ribH1 (LA6_003742).
7) 6,7-Dimethyl-8-(D-ribityl)lumazine <=> Riboflavin. 2 6,7-Dimethyl-8-(D-ribityl)lumazine <=> Riboflavin + 5-Amino-6-(1-D-ribitylamino)uracil (R00066, EC 2.5.1.9). Catalysed by riboflavin synthase: ribE (LA6_003745).
8) Riboflavin <=> FMN. Reaction R00549. No gene is listed for this step.
9) FMN <=> FAD. Reaction R00161. No gene is listed for this step.

## De novo pyrimidine biosynthesis, glutamine (+ PRPP) => UMP (module M00051, partly present)
1) L-Glutamine <=> Carbamoyl phosphate. 2 ATP + L-Glutamine + HCO3- + H2O <=> 2 ADP + Orthophosphate + L-Glutamate + Carbamoyl phosphate (R00575, EC 6.3.5.5). Catalysed by carbamoyl-phosphate synthase large subunit: carB (LA6_003863); carbamoyl-phosphate synthase small subunit: carA (LA6_001547).
2) Carbamoyl phosphate <=> N-Carbamoyl-L-aspartate. Carbamoyl phosphate + L-Aspartate <=> Orthophosphate + N-Carbamoyl-L-aspartate (R01397, EC 2.1.3.2). Catalysed by aspartate carbamoyltransferase catalytic subunit: pyrB (LA6_000920).
3) N-Carbamoyl-L-aspartate <=> (S)-Dihydroorotate. (S)-Dihydroorotate + H2O <=> N-Carbamoyl-L-aspartate (R01993, EC 3.5.2.3). Catalysed by dihydroorotase: pyrC_1 (LA6_000918), pyrC_2 (LA6_003500), allB_2 (LA6_004853).
4) (S)-Dihydroorotate <=> Orotate. (S)-Dihydroorotate + Quinone <=> Orotate + Hydroquinone (R01868, EC 1.3.5.2). Catalysed by dihydroorotate dehydrogenase: pyrD (LA6_003788).
5) Orotate + 5-Phospho-alpha-D-ribose 1-diphosphate <=> Orotidine 5'-phosphate. Orotidine 5'-phosphate + Diphosphate <=> Orotate + 5-Phospho-alpha-D-ribose 1-diphosphate (R01870, EC 2.4.2.10). Catalysed by orotate phosphoribosyltransferase: pyrE (LA6_003501).
6) Orotidine 5'-phosphate <=> UMP. Orotidine 5'-phosphate <=> UMP + CO2 (R00965, EC 4.1.1.23). Catalysed by orotidine-5'-phosphate decarboxylase: pyrF (LA6_004758).

## Leucine degradation, leucine => acetoacetate + acetyl-CoA (module M00036, partly present)
1) L-Leucine <=> 4-Methyl-2-oxopentanoate. L-Leucine + 2-Oxoglutarate <=> 4-Methyl-2-oxopentanoate + L-Glutamate (R01090, EC 2.6.1.42). Catalysed by branched-chain amino acid aminotransferase: ilvE_1, ilvE_2, ilvE_3.
2) 4-Methyl-2-oxopentanoate + Enzyme N6-(lipoyl)lysine => [Dihydrolipoyllysine-residue (2-methylpropanoyl)transferase] S-(3-methylbutanoyl)dihydrolipoyllysine. Reaction R07601 then R07602. No gene is listed for this step.
3) [Dihydrolipoyllysine-residue (2-methylpropanoyl)transferase] S-(3-methylbutanoyl)dihydrolipoyllysine <=> 3-Methylbutanoyl-CoA + Enzyme N6-(dihydrolipoyl)lysine. Reaction R04097. No gene is listed for this step.
4) Enzyme N6-(dihydrolipoyl)lysine <=> Enzyme N6-(lipoyl)lysine. Reaction R07618 (lpd3, lpd), as in step 6 of module M00009.
